Cardiolipin Biosynthesis CL(12:0/13:0/a-13:0/14:0) (SMP0189664)

Organism: Homo sapiens
Category: Metabolite Pathway / Metabolic

Summary:
Cardiolipin (CL) is an important component of the inner mitochondrial membrane where it constitutes about 20% of the total lipid composition. It is essential for the optimal function of numerous enzymes that are involved in mitochondrial energy metabolism (Wikipedia). Cardiolipin biosynthesis occurs mainly in the mitochondria, but there also exists an alternative synthesis route for CDP-diacylglycerol that takes place in the endoplasmic reticulum. This second route may supplement this pathway. All membrane-localized enzymes are coloured dark green in the image. First, dihydroxyacetone phosphate (or glycerone phosphate) from glycolysis is used by the cytosolic enzyme glycerol-3-phosphate dehydrogenase [NAD(+)] to synthesize sn-glycerol 3-phosphate. Second, the mitochondrial outer membrane enzyme glycerol-3-phosphate acyltransferase esterifies an acyl-group to the sn-1 position of sn-glycerol 3-phosphate to form 1-acyl-sn-glycerol 3-phosphate (lysophosphatidic acid or LPA). Third, the enzyme 1-acyl-sn-glycerol-3-phosphate acyltransferase converts LPA into phosphatidic acid (PA or 1,2-diacyl-sn-glycerol 3-phosphate) by esterifying an acyl-group to the sn-2 position of the glycerol backbone. PA is then transferred to the inner mitochondrial membrane to continue cardiolipin synthesis. Fourth, magnesium-dependent phosphatidate cytidylyltransferase catalyzes the conversion of PA into CDP-diacylglycerol. Fifth, CDP-diacylglycerol--glycerol-3-phosphate 3-phosphatidyltransferase synthesizes phosphatidylglycerophosphate (PGP). Sixth, phosphatidylglycerophosphatase and protein-tyrosine phosphatase dephosphorylates PGP to form phosphatidylglycerol (PG). Last, cardiolipin synthase catalyzes the synthesis of cardiolipin by transferring a phosphatidyl group from a second CDP-diacylglycerol to PG. It requires a divalent metal cation cofactor.

Reactions among these elements:
1. Dihydroxyacetone phosphate + NADH => Glycerol 3-phosphate + NAD; catalysed by Glycerol-3-phosphate dehydrogenase [NAD(+)], cytoplasmic (GPD1)
2. Lauroyl-CoA + Glycerol 3-phosphate => Coenzyme A + LysoPA(12:0/0:0); catalysed by Glycerol-3-phosphate acyltransferase (GPAM), glycerol-3-phosphate acyltransferase

Proteins:
Glycerol-3-phosphate dehydrogenase [NAD(+)], cytoplasmic (GPD1, P21695); 1-Acyl-sn-glycerol-3-phosphate acyltransferase epsilon (AGPAT5, Q9NUQ2); Phosphatidate cytidylyltransferase 2 (CDS2, O95674); CDP-diacylglycerol--glycerol-3-phosphate 3-phosphatidyltransferase, mitochondrial (PGS1, Q32NB8); Phosphatidylglycerophosphatase and protein-tyrosine phosphatase 1 (PTPMT1, Q8WUK0); Cardiolipin synthase (CRLS1, Q9UJA2); Glycerol-3-phosphate acyltransferase

Genes in the diagram:
GPAM

Metabolites:
Coenzyme A; Cytidine monophosphate; Cytidine triphosphate; Dihydroxyacetone phosphate; Glycerol 3-phosphate; Hydrogen Ion; Lauroyl-CoA; LysoPA(12:0/0:0); NAD; NADH; PG(16:0/16:0); Phosphate; Pyrophosphate; Tridecanoyl-CoA; Water

References:
PMID 16678169, PMID 21173190, PMID 22409430, PMID 18238778, PMID 24549054, PMID 7772607, PMID 14702039, PMID 17974005